GCA_002925905.1 (dienerlab/2026_strain_course): Reactions with no subsystem (part 1 of 3)
Organism: an organism or community that the file does not name
355 reactions and 474 genes.

1. trehalose transport via PEP:Pyr PTS (rxn02005_c0)
   Phosphoenolpyruvate [cytosol] + TRHL [extracellular space] -> Pyruvate [cytosol] + Trehalose 6-phosphate [cytosol]
   Genes: PRDB01000001_1_740 or PRDB01000010_1_226

2. pyruvate reversible transport via proton symport (rxn05469_c0)
   H+ [extracellular space] + Pyruvate [extracellular space] <-> H+ [cytosol] + Pyruvate [cytosol]
   Genes: PRDB01000001_1_2 or PRDB01000001_1_871 or PRDB01000008_1_151

3. L-ascorbate transport via PEP:Pyr PTS (periplasm) (rxn08158_c0)
   Phosphoenolpyruvate [cytosol] + L-Ascorbate [extracellular space] <-> Pyruvate [cytosol] + L-Ascorbate 6-phosphate [cytosol]
   Genes: PRDB01000001_1_675 or PRDB01000001_1_677

4. L-arginine:pyruvate aminotransferase (rxn11731_c0), EC 2.6.1.84
   Pyruvate + L-Arginine <-> L-Alanine + 2-Oxo-5-guanidinopentanoate  (cytosol)

5. Alanine-Sodium symporter (rxn05215_c0)
   Na+ [extracellular space] + L-Alanine [extracellular space] <-> L-Alanine [cytosol] + Na+ [cytosol]
   Genes: PRDB01000001_1_1076 or PRDB01000001_1_1297 or PRDB01000001_1_410 or PRDB01000001_1_690 or PRDB01000001_1_692 or PRDB01000001_1_955 or PRDB01000005_1_62 or PRDB01000007_1_88 or PRDB01000008_1_236 or PRDB01000009_1_188 or PRDB01000010_1_37 or PRDB01000013_1_33

6. L-alanine transport in via proton symport (rxn05496_c0)
   H+ [extracellular space] + L-Alanine [extracellular space] <-> H+ [cytosol] + L-Alanine [cytosol]
   Genes: PRDB01000001_1_1076 or PRDB01000001_1_1297 or PRDB01000001_1_410 or PRDB01000001_1_690 or PRDB01000001_1_692 or PRDB01000001_1_955 or PRDB01000005_1_62 or PRDB01000007_1_88 or PRDB01000008_1_236 or PRDB01000009_1_188 or PRDB01000010_1_37 or PRDB01000013_1_33

7. Bacterial Gram-negative biomass reaction (bio1)
   34.9229 H2O + 0.00338811 TPP + 0.00338811 Riboflavin + 0.00729445 Fe2+ + 0.00729445 fe3 + 40.1655 ATP + 0.00338811 NAD + 0.00338811 GSH + 0.00338811 NADP + 0.249808 L-Glutamate + 0.249808 L-Glutamine + 0.00338811 CoA + 0.136423 UTP + 0.00338811 FAD + 0.00338811 Pyridoxal phosphate + 0.145888 L-Methionine + 0.00338811 S-Adenosyl-L-methionine + 0.204842 L-Serine + 0.487625 L-Alanine + 0.00338811 Heme + 0.203372 GTP + 0.228824 L-Aspartate + 0.581552 Glycine + 0.325749 L-Lysine + 0.228824 L-Asparagine + 0.00729445 Sulfate + 0.280784 L-Arginine + 0.126318 CTP + 0.00338811 Putrescine + 0.0539585 L-Tryptophan + 0.175865 L-Phenylalanine + 0.130899 L-Tyrosine + 0.240815 L-Threonine + 0.0869331 L-Cysteine + 0.00338811 Tetrahydrofolate + 0.00338811 10-Formyltetrahydrofolate + 0.00338811 5-Methyltetrahydrofolate + 0.427671 L-Leucine + 0.0246833 dATP + 0.0899308 L-Histidine + 0.401691 L-Valine + 0.209839 L-Proline + 0.0254861 dCTP + 0.0254861 dGTP + 0.00338811 Spermidine + 0.0246833 TTP + 0.275788 L-Isoleucine + 0.00338811 Siroheme + 0.00338811 Calomide + 0.00729445 Cl- + 0.013799 Bactoprenyl diphosphate + 0.00729445 Co2+ + 0.00729445 Mn2+ + 0.00729445 Zn2+ + 0.00338811 ACP + 0.00729445 Ca2+ + 0.00729445 Cu2+ + 0.00729445 K+ + 0.00338811 Menaquinone 8 + 0.00338811 2-Demethylmenaquinone 8 + 0.00729445 Mg + 0.0104044 Phosphatidylglycerol dioctadecanoyl + 0.0104044 phosphatidylethanolamine dioctadecanoyl + 0.0104044 Diisoheptadecanoylphosphatidylethanolamine + 0.0104044 Dianteisoheptadecanoylphosphatidylethanolamine + 0.0104044 Diisoheptadecanoylphosphatidylglycerol + 0.0104044 Dianteisoheptadecanoylphosphatidylglycerol + 0.0104044 Stearoylcardiolipin (B. subtilis) + 0.0104044 Isoheptadecanoylcardiolipin (B. subtilis) + 0.0104044 Anteisoheptadecanoylcardiolipin (B. subtilis) + 0.013799 core oligosaccharide lipid A + 0.013799 Peptidoglycan polymer (n subunits) -> 0.731928 PPi + 39.9927 Phosphate + 40 H+ + 40 ADP + 0.00338811 Dimethylbenzimidazole + 0.00338811 Cobinamide + 0.00338811 apo-ACP + 0.013799 Peptidoglycan polymer (n-1 subunits) + Biomass  (cytosol)

8. Peptidoglycan subunit synthesis (rxn10199_c0)
   Undecaprenyl-diphospho-N-acetylmuramoyl--N-acetylglucosamine-L-ala-D-glu-meso-2-6-diaminopimeloyl-D-ala-D-ala + Peptidoglycan polymer (n-1 subunits) <-> Bactoprenyl diphosphate + Peptidoglycan polymer (n subunits)  (cytosol)

9. ATP phosphohydrolase (polar-amino-acid-importing) (rxn05146_c0), EC 3.6.3.21
   H2O [cytosol] + ATP [cytosol] + L-Glutamate [extracellular space] -> Phosphate [cytosol] + H+ [cytosol] + ADP [cytosol] + L-Glutamate [cytosol]
   Genes: PRDB01000002_1_129 or PRDB01000002_1_458 or PRDB01000007_1_96 or PRDB01000008_1_191 or PRDB01000008_1_86 or PRDB01000008_1_89 or PRDB01000009_1_63 or PRDB01000011_1_211 or PRDB01000013_1_77 or PRDB01000022_1_8 or PRDB01000026_1_17

10. GLUt2 (rxn05297_c0)
   L-Glutamate [extracellular space] + H+ [extracellular space] <-> H+ [cytosol] + L-Glutamate [cytosol]
   Genes: PRDB01000001_1_115 or PRDB01000001_1_580 or PRDB01000002_1_634 or PRDB01000004_1_49 or PRDB01000006_1_114 or PRDB01000008_1_18 or PRDB01000009_1_188 or PRDB01000023_1_1

11. Na+/glutamate symport (rxn05298_c0)
   L-Glutamate [extracellular space] + Na+ [extracellular space] <-> L-Glutamate [cytosol] + Na+ [cytosol]
   Genes: PRDB01000001_1_115 or PRDB01000001_1_580 or PRDB01000002_1_634 or PRDB01000004_1_49 or PRDB01000006_1_114 or PRDB01000008_1_18 or PRDB01000009_1_188 or PRDB01000023_1_1

12. L-Lysine:2-oxoglutarate 6-aminotransferase (rxn00317_c0), EC 2.6.1.36
   2-Oxoglutarate + L-Lysine <-> L-Glutamate + 2-Aminoadipate 6-semialdehyde  (cytosol)

13. D-Lysine:2-oxoglutarate aminotransferase (rxn11943_c0), EC 2.6.1.21
   2-Oxoglutarate + D-Lysine <-> L-Glutamate + 2-Oxo-6-aminocaproate  (cytosol)

14. D-Glucose-ABC transport (rxn05147_c0), EC 7.5.2.-
   H2O [cytosol] + ATP [cytosol] + D-Glucose [extracellular space] -> Phosphate [cytosol] + H+ [cytosol] + D-Glucose [cytosol] + ADP [cytosol]
   Genes: PRDB01000001_1_1299 or PRDB01000001_1_167 or PRDB01000001_1_258 or PRDB01000001_1_28 or PRDB01000001_1_329 or PRDB01000001_1_532 or PRDB01000001_1_587 or PRDB01000001_1_710 or PRDB01000002_1_440 or PRDB01000004_1_144 or PRDB01000006_1_287 or PRDB01000006_1_288 or PRDB01000008_1_127 or PRDB01000008_1_147 or PRDB01000008_1_174 or PRDB01000008_1_53 or PRDB01000008_1_54 or PRDB01000009_1_197 or PRDB01000009_1_198 or PRDB01000010_1_123 or PRDB01000010_1_209 or PRDB01000017_1_4

15. ABC-type manganese permease complex (rxn05149_c0), EC 3.6.3.35, 3.A.1.15.-, 7.2.2.c
   H2O [cytosol] + ATP [cytosol] + Mn2+ [extracellular space] -> Phosphate [cytosol] + H+ [cytosol] + ADP [cytosol] + Mn2+ [cytosol]
   Genes: PRDB01000001_1_1297 or PRDB01000001_1_742 or PRDB01000002_1_358 or PRDB01000002_1_495 or PRDB01000004_1_91 or PRDB01000007_1_163 or PRDB01000008_1_210 or PRDB01000009_1_188 or PRDB01000020_1_122 or PRDB01000020_1_123 or PRDB01000020_1_124 or PRDB01000020_1_125

16. manganese transport in via proton antiport (rxn05618_c0), EC 2.A.55.-.-
   2 H+ [cytosol] + Mn2+ [extracellular space] <-> Mn2+ [cytosol] + 2 H+ [extracellular space]
   Genes: PRDB01000001_1_1297 or PRDB01000002_1_358 or PRDB01000004_1_91 or PRDB01000009_1_188

17. ATP phosphohydrolase (polar-amino-acid-importing) (rxn05152_c0), EC 3.6.3.21
   H2O [cytosol] + ATP [cytosol] + L-Aspartate [extracellular space] -> Phosphate [cytosol] + H+ [cytosol] + ADP [cytosol] + L-Aspartate [cytosol]
   Genes: PRDB01000002_1_129 or PRDB01000002_1_458 or PRDB01000007_1_96 or PRDB01000008_1_191 or PRDB01000008_1_86 or PRDB01000008_1_89 or PRDB01000009_1_63 or PRDB01000011_1_211 or PRDB01000013_1_77 or PRDB01000022_1_8 or PRDB01000026_1_17

18. Aspartate-H+ symport (rxn05217_c0)
   L-Aspartate [extracellular space] + H+ [extracellular space] <-> H+ [cytosol] + L-Aspartate [cytosol]
   Genes: PRDB01000001_1_1242 or PRDB01000001_1_472 or PRDB01000001_1_580 or PRDB01000001_1_618 or PRDB01000002_1_260 or PRDB01000002_1_634 or PRDB01000008_1_18 or PRDB01000013_1_206 or PRDB01000023_1_1

19. sulfate-transporting ATPase (rxn05153_c0), EC 3.6.3.25
   H2O [cytosol] + ATP [cytosol] + Sulfate [extracellular space] -> Phosphate [cytosol] + H+ [cytosol] + ADP [cytosol] + Sulfate [cytosol]
   Genes: PRDB01000001_1_111 or PRDB01000004_1_438 or PRDB01000014_1_169 or PRDB01000014_1_170 or PRDB01000014_1_171 or PRDB01000024_1_2 or PRDB01000024_1_3

20. sulfate transport in via proton symport (rxn05651_c0), EC 2.A.53.-.-
   Sulfate [extracellular space] + 2 H+ [extracellular space] <-> 2 H+ [cytosol] + Sulfate [cytosol]
   Genes: PRDB01000001_1_983 or PRDB01000006_1_127 or PRDB01000009_1_2 or PRDB01000025_1_24 or PRDB01000027_1_7

21. sulfate transport via sodium symport (rxn12811_c0)
   Sulfate [extracellular space] + 2 Na+ [extracellular space] <-> Sulfate [cytosol] + 2 Na+ [cytosol]
   Genes: PRDB01000001_1_983 or PRDB01000006_1_127 or PRDB01000009_1_2 or PRDB01000025_1_24 or PRDB01000027_1_7

22. Urea-ABC transport (rxn05157_c0)
   H2O [cytosol] + ATP [cytosol] + Urea [extracellular space] -> Phosphate [cytosol] + H+ [cytosol] + ADP [cytosol] + Urea [cytosol]
   Genes: PRDB01000006_1_206 or PRDB01000006_1_207 or PRDB01000006_1_208

23. Urea transport via facilitate diffusion (rxn05667_c0)
   Urea [extracellular space] <-> Urea [cytosol]

24. ATP phosphohydrolase (glycerol-3-phosphate-importing) (rxn05158_c0), EC 3.6.3.20, 7.6.2.j
   H2O [cytosol] + ATP [cytosol] + Glycerol-3-phosphate [extracellular space] -> Phosphate [cytosol] + H+ [cytosol] + ADP [cytosol] + Glycerol-3-phosphate [cytosol]
   Genes: PRDB01000001_1_1299 or PRDB01000001_1_167 or PRDB01000001_1_532 or PRDB01000001_1_770 or PRDB01000001_1_789 or PRDB01000002_1_342 or PRDB01000003_1_26 or PRDB01000004_1_438 or PRDB01000004_1_439 or PRDB01000004_1_440 or PRDB01000004_1_441 or PRDB01000007_1_65 or PRDB01000010_1_123 or PRDB01000011_1_78 or PRDB01000015_1_107 or PRDB01000017_1_4

25. glycerol-3-phosphate transport in via proton symport (rxn05578_c0)
   Glycerol-3-phosphate [extracellular space] + H+ [extracellular space] <-> H+ [cytosol] + Glycerol-3-phosphate [cytosol]
   Genes: PRDB01000001_1_1302 or PRDB01000001_1_177 or PRDB01000006_1_377 or PRDB01000009_1_134

26. choline transport via ABC system (rxn05159_c0)
   H2O [cytosol] + ATP [cytosol] + Choline [extracellular space] -> Phosphate [cytosol] + H+ [cytosol] + Choline [cytosol] + ADP [cytosol]
   Genes: PRDB01000001_1_1250 or PRDB01000005_1_51 or PRDB01000005_1_52 or PRDB01000005_1_53 or PRDB01000009_1_224

27. choline transport via proton symport (periplasm) (rxn08213_c0)
   Choline [extracellular space] + H+ [extracellular space] <-> H+ [cytosol] + Choline [cytosol]
   Genes: PRDB01000008_1_179

28. transport of choline [extraorganism-cytosol](secondary symport) (rxn12380_c0)
   H+ [extracellular space] + Choline [periplasm] <-> H+ [cytosol] + Choline [cytosol]
   Genes: PRDB01000008_1_179

29. D-galactose transport via ABC system (rxn05162_c0)
   H2O [cytosol] + ATP [cytosol] + Galactose [extracellular space] -> Phosphate [cytosol] + H+ [cytosol] + ADP [cytosol] + Galactose [cytosol]
   Genes: PRDB01000001_1_1299 or PRDB01000001_1_258 or PRDB01000001_1_28 or PRDB01000001_1_329 or PRDB01000001_1_532 or PRDB01000001_1_587 or PRDB01000001_1_710 or PRDB01000002_1_440 or PRDB01000004_1_144 or PRDB01000006_1_288 or PRDB01000008_1_127 or PRDB01000008_1_147 or PRDB01000008_1_174 or PRDB01000008_1_54 or PRDB01000009_1_197 or PRDB01000009_1_198 or PRDB01000009_1_199 or PRDB01000010_1_209 or PRDB01000017_1_4

30. D-galactose transport in via proton symport (rxn05566_c0)
   Galactose [extracellular space] + H+ [extracellular space] <-> H+ [cytosol] + Galactose [cytosol]
   Genes: PRDB01000001_1_768 or PRDB01000002_1_288 or PRDB01000002_1_541 or PRDB01000004_1_23 or PRDB01000014_1_41 or PRDB01000015_1_100 or PRDB01000015_1_48

31. D-Galactose:NADP+ 1-oxidoreductase (rxn00813_c0), EC 1.1.1.48
   NADP + Galactose <-> H+ + NADPH + D-Galactono-1,4-lactone  (cytosol)

32. D-Galactono-1,4-lactone hydroxyacylhydrolase (rxn02174_c0), EC 3.1.1.25
   H2O + D-Galactono-1,4-lactone <-> H+ + D-Galactonate  (cytosol)

33. D-galactonate transport via proton symport (periplasm) (rxn08578_c0)
   H+ [extracellular space] + D-Galactonate [extracellular space] <-> H+ [cytosol] + D-Galactonate [cytosol]
   Genes: PRDB01000001_1_1031 or PRDB01000001_1_202 or PRDB01000002_1_163 or PRDB01000004_1_39 or PRDB01000007_1_98 or PRDB01000020_1_27

34. nonpolar-amino-acid-transporting ATPase (rxn05165_c0), EC 3.6.3.22
   H2O [cytosol] + ATP [cytosol] + L-Proline [extracellular space] -> Phosphate [cytosol] + H+ [cytosol] + ADP [cytosol] + L-Proline [cytosol]
   Genes: PRDB01000001_1_1250 or PRDB01000002_1_301 or PRDB01000005_1_51 or PRDB01000005_1_52 or PRDB01000005_1_53 or PRDB01000009_1_224

35. Na+/Proline-L symporter (rxn05221_c0)
   L-Proline [extracellular space] + Na+ [extracellular space] <-> L-Proline [cytosol] + Na+ [cytosol]
   Genes: PRDB01000001_1_1076 or PRDB01000001_1_1297 or PRDB01000001_1_410 or PRDB01000001_1_604 or PRDB01000001_1_690 or PRDB01000001_1_806 or PRDB01000002_1_533 or PRDB01000007_1_88 or PRDB01000008_1_179 or PRDB01000008_1_236 or PRDB01000008_1_69 or PRDB01000009_1_188 or PRDB01000010_1_37 or PRDB01000011_1_169 or PRDB01000013_1_33 or PRDB01000025_1_59

36. L-proline transport in via proton symport (rxn05638_c0)
   L-Proline [extracellular space] + H+ [extracellular space] <-> H+ [cytosol] + L-Proline [cytosol]
   Genes: PRDB01000001_1_1076 or PRDB01000001_1_1297 or PRDB01000001_1_410 or PRDB01000001_1_604 or PRDB01000001_1_690 or PRDB01000001_1_806 or PRDB01000002_1_533 or PRDB01000007_1_88 or PRDB01000008_1_179 or PRDB01000008_1_236 or PRDB01000008_1_69 or PRDB01000009_1_188 or PRDB01000010_1_37 or PRDB01000011_1_169 or PRDB01000013_1_33 or PRDB01000025_1_59

37. transport of l-proline [extraorganism-cytosol](secondary symport) (rxn12451_c0)
   H+ [extracellular space] + L-Proline [periplasm] <-> H+ [cytosol] + L-Proline [cytosol]
   Genes: PRDB01000001_1_1076 or PRDB01000001_1_1297 or PRDB01000001_1_410 or PRDB01000001_1_604 or PRDB01000001_1_690 or PRDB01000001_1_806 or PRDB01000002_1_533 or PRDB01000007_1_88 or PRDB01000008_1_179 or PRDB01000008_1_236 or PRDB01000008_1_69 or PRDB01000009_1_188 or PRDB01000010_1_37 or PRDB01000011_1_169 or PRDB01000013_1_33 or PRDB01000025_1_59

38. D-xylose transport via ABC system (rxn05167_c0)
   H2O [cytosol] + ATP [cytosol] + Xylose [extracellular space] -> Phosphate [cytosol] + H+ [cytosol] + ADP [cytosol] + Xylose [cytosol]
   Genes: PRDB01000001_1_1299 or PRDB01000001_1_258 or PRDB01000001_1_27 or PRDB01000001_1_28 or PRDB01000001_1_329 or PRDB01000001_1_587 or PRDB01000001_1_710 or PRDB01000001_1_789 or PRDB01000002_1_440 or PRDB01000004_1_144 or PRDB01000004_1_438 or PRDB01000006_1_287 or PRDB01000006_1_288 or PRDB01000008_1_127 or PRDB01000008_1_147 or PRDB01000008_1_174 or PRDB01000008_1_54 or PRDB01000009_1_198 or PRDB01000010_1_209

39. D-xylose transport in via proton symport (rxn05671_c0)
   Xylose [extracellular space] + H+ [extracellular space] <-> H+ [cytosol] + Xylose [cytosol]
   Genes: PRDB01000001_1_1075 or PRDB01000001_1_321 or PRDB01000001_1_768 or PRDB01000002_1_288 or PRDB01000004_1_149 or PRDB01000004_1_23 or PRDB01000007_1_104 or PRDB01000010_1_73

40. nonpolar-amino-acid-transporting ATPase (rxn05168_c0), EC 3.6.3.22
   H2O [cytosol] + ATP [cytosol] + L-Valine [extracellular space] -> Phosphate [cytosol] + H+ [cytosol] + ADP [cytosol] + L-Valine [cytosol]
   Genes: PRDB01000001_1_1289 or PRDB01000001_1_1290 or PRDB01000001_1_1292 or PRDB01000002_1_129 or PRDB01000002_1_45 or PRDB01000002_1_458 or PRDB01000002_1_486 or PRDB01000004_1_446 or PRDB01000004_1_447 or PRDB01000004_1_448 or PRDB01000004_1_449 or PRDB01000004_1_450 or PRDB01000004_1_452 or PRDB01000005_1_90 or PRDB01000007_1_96 or PRDB01000008_1_191 or PRDB01000008_1_89 or PRDB01000009_1_63 or PRDB01000010_1_215 or PRDB01000011_1_211 or PRDB01000013_1_77 or PRDB01000017_1_15 or PRDB01000022_1_8

41. L-valine transport in via sodium symport (rxn05242_c0)
   L-Valine [extracellular space] + Na+ [extracellular space] <-> L-Valine [cytosol] + Na+ [cytosol]
   Genes: PRDB01000001_1_1297 or PRDB01000009_1_188 or PRDB01000010_1_36 or PRDB01000013_1_33

42. L-valine transport in via proton symport (rxn05669_c0)
   L-Valine [extracellular space] + H+ [extracellular space] <-> H+ [cytosol] + L-Valine [cytosol]
   Genes: PRDB01000001_1_1297 or PRDB01000009_1_188 or PRDB01000010_1_36 or PRDB01000013_1_33

43. ATP phosphohydrolase (taurine-importing) (rxn05172_c0), EC 3.6.3.36, 3.A.1.17.-
   H2O [cytosol] + ATP [cytosol] + Taurine [extracellular space] -> Phosphate [cytosol] + H+ [cytosol] + ADP [cytosol] + Taurine [cytosol]
   Genes: PRDB01000001_1_1305 or PRDB01000001_1_1306 or PRDB01000001_1_1307 or PRDB01000010_1_2 or PRDB01000018_1_34

44. Taurine transport via proton symport (rxn12554_c0)
   Taurine [extracellular space] + H+ [extracellular space] <-> H+ [cytosol] + Taurine [cytosol]
   Genes: PRDB01000001_1_604 or PRDB01000001_1_806 or PRDB01000002_1_533 or PRDB01000004_1_39 or PRDB01000008_1_69 or PRDB01000025_1_59

45. thiosulfate transport via ABC system (rxn05176_c0), EC 3.6.3.25, 7.3.2.d
   H2O [cytosol] + ATP [cytosol] + H2S2O3 [extracellular space] -> Phosphate [cytosol] + H+ [cytosol] + ADP [cytosol] + H2S2O3 [cytosol]
   Genes: PRDB01000001_1_111 or PRDB01000004_1_438 or PRDB01000014_1_169 or PRDB01000014_1_170 or PRDB01000014_1_171 or PRDB01000024_1_2 or PRDB01000024_1_3

46. thiamine transport via ABC system (rxn05177_c0), EC 7.6.2.p
   H2O [cytosol] + ATP [cytosol] + Thiamin [extracellular space] -> Phosphate [cytosol] + H+ [cytosol] + ADP [cytosol] + Thiamin [cytosol]
   Genes: PRDB01000001_1_1025 or PRDB01000001_1_1026 or PRDB01000001_1_1027 or PRDB01000022_1_76

47. Thiamine transporter (rxn09657_c0)
   Thiamin [extracellular space] + H+ [extracellular space] <-> H+ [cytosol] + Thiamin [cytosol]

48. Glycine betaine transport via ABC system (rxn05181_c0), EC 3.A.1.12.-
   H2O [cytosol] + ATP [cytosol] + BET [extracellular space] -> Phosphate [cytosol] + H+ [cytosol] + ADP [cytosol] + BET [cytosol]
   Genes: PRDB01000001_1_1250 or PRDB01000002_1_301 or PRDB01000005_1_53 or PRDB01000009_1_224

49. Vitamin ABC transport (rxn05187_c0)
   H2O [cytosol] + ATP [cytosol] + Vitamin B12 [extracellular space] -> Phosphate [cytosol] + H+ [cytosol] + ADP [cytosol] + Vitamin B12 [cytosol]
   Genes: PRDB01000001_1_1140 or PRDB01000002_1_194 or PRDB01000002_1_197

50. ferrichrome transport via ABC system (rxn05188_c0)
   H2O [cytosol] + ATP [cytosol] + Ferrichrome [extracellular space] -> Phosphate [cytosol] + H+ [cytosol] + ADP [cytosol] + Ferrichrome [cytosol]
   Genes: PRDB01000001_1_1133 or PRDB01000001_1_1134 or PRDB01000008_1_162 or PRDB01000011_1_53

51. ATP phosphohydrolase (ferric-ion-transporting) (rxn05195_c0), EC 3.6.3.30, 7.2.2.e
   H2O [cytosol] + ATP [cytosol] + fe3 [extracellular space] -> Phosphate [cytosol] + H+ [cytosol] + fe3 [cytosol] + ADP [cytosol]
   Genes: PRDB01000001_1_1133 or PRDB01000001_1_532 or PRDB01000001_1_645 or PRDB01000002_1_136 or PRDB01000002_1_342 or PRDB01000003_1_26 or PRDB01000004_1_465 or PRDB01000005_1_7 or PRDB01000006_1_76 or PRDB01000008_1_162 or PRDB01000008_1_29 or PRDB01000009_1_92 or PRDB01000009_1_93 or PRDB01000010_1_166 or PRDB01000010_1_170 or PRDB01000010_1_171 or PRDB01000011_1_50 or PRDB01000011_1_51 or PRDB01000011_1_52 or PRDB01000011_1_53 or PRDB01000027_1_21 or PRDB01000027_1_22 or PRDB01000027_1_23 or PRDB01000031_1_36

52. Uracil permease (rxn05197_c0), EC 2.A.40.-.-
   H+ [extracellular space] + Uracil [extracellular space] <-> H+ [cytosol] + Uracil [cytosol]
   Genes: PRDB01000011_1_179 or PRDB01000014_1_123

53. transport of uracil [extraorganism-cytosol](secondary symport) (rxn12368_c0)
   H+ [extracellular space] + Uracil [periplasm] <-> H+ [cytosol] + Uracil [cytosol]
   Genes: PRDB01000011_1_179 or PRDB01000014_1_123

54. 5,6-Dihydrouracil:NADP+ oxidoreductase (rxn00720_c0), EC 1.3.1.2
   NADP + Hydrouracil <-> H+ + NADPH + Uracil  (cytosol)

55. Transport of cytidine, extracellular (rxn05198_c0)
   H+ [extracellular space] + Cytidine [extracellular space] <-> H+ [cytosol] + Cytidine [cytosol]
   Genes: PRDB01000004_1_46 or PRDB01000009_1_9

56. cytidine transport in via sodium symport (rxn10857_c0)
   Cytidine [extracellular space] + Na+ [extracellular space] <-> Cytidine [cytosol] + Na+ [cytosol]
   Genes: PRDB01000004_1_46 or PRDB01000009_1_9

57. Transport of thymidine, extracellular (rxn05200_c0)
   H+ [extracellular space] + Thymidine [extracellular space] <-> H+ [cytosol] + Thymidine [cytosol]
   Genes: PRDB01000004_1_46 or PRDB01000009_1_9

58. thymidine transport in via sodium symport (rxn10892_c0)
   Thymidine [extracellular space] + Na+ [extracellular space] <-> Thymidine [cytosol] + Na+ [cytosol]
   Genes: PRDB01000004_1_46 or PRDB01000009_1_9

59. transport of thymidine [extraorganism-cytosol](secondary symport) (rxn12457_c0)
   H+ [extracellular space] + Thymidine [periplasm] <-> H+ [cytosol] + Thymidine [cytosol]
   Genes: PRDB01000004_1_46 or PRDB01000009_1_9

60. Xanthine ion-coupled transport (rxn05202_c0), EC 2.A.40.-.-
   H+ [extracellular space] + XAN [extracellular space] <-> H+ [cytosol] + XAN [cytosol]

61. transport of xanthine [extraorganism-cytosol](secondary symport) (rxn12440_c0)
   H+ [extracellular space] + XAN [periplasm] <-> H+ [cytosol] + XAN [cytosol]

62. hypoxanthine:NAD+ oxidoreductase (rxn01297_c0), EC 1.17.1.4
   H2O + NAD + HYXN <-> H+ + NADH + XAN  (cytosol)

63. Guanosine ion-coupled transport (rxn05204_c0)
   H+ [extracellular space] + Guanosine [extracellular space] <-> H+ [cytosol] + Guanosine [cytosol]
   Genes: PRDB01000001_1_227 or PRDB01000001_1_567 or PRDB01000004_1_46 or PRDB01000006_1_44 or PRDB01000009_1_9

64. transport of guanosine [extraorganism-cytosol](secondary symport) (rxn12427_c0)
   H+ [extracellular space] + Guanosine [periplasm] <-> H+ [cytosol] + Guanosine [cytosol]
   Genes: PRDB01000001_1_227 or PRDB01000001_1_567 or PRDB01000004_1_46 or PRDB01000006_1_44 or PRDB01000009_1_9

65. Na+/malate symporter (rxn05207_c0)
   L-Malate [extracellular space] + 2 Na+ [extracellular space] <-> L-Malate [cytosol] + 2 Na+ [cytosol]
   Genes: PRDB01000001_1_1015 or PRDB01000001_1_1242 or PRDB01000001_1_472 or PRDB01000001_1_580 or PRDB01000001_1_618 or PRDB01000001_1_909 or PRDB01000001_1_910 or PRDB01000002_1_398 or PRDB01000002_1_634 or PRDB01000004_1_39 or PRDB01000006_1_156 or PRDB01000008_1_18 or PRDB01000023_1_1

66. Maltose permease MAL31 (rxn05605_c0), EC 2.A.56.-.-
   2 H+ [extracellular space] + L-Malate [extracellular space] <-> 2 H+ [cytosol] + L-Malate [cytosol]
   Genes: PRDB01000001_1_1015 or PRDB01000001_1_1242 or PRDB01000001_1_472 or PRDB01000001_1_580 or PRDB01000001_1_618 or PRDB01000001_1_909 or PRDB01000001_1_910 or PRDB01000002_1_398 or PRDB01000002_1_634 or PRDB01000004_1_39 or PRDB01000006_1_156 or PRDB01000008_1_18 or PRDB01000023_1_1

67. transport of malate [extraorganism-cytosol](secondary symport) TDT family (rxn12446_c0)
   H+ [extracellular space] + L-Malate [periplasm] <-> H+ [cytosol] + L-Malate [cytosol]
   Genes: PRDB01000001_1_1015 or PRDB01000001_1_1242 or PRDB01000001_1_472 or PRDB01000001_1_580 or PRDB01000001_1_618 or PRDB01000001_1_909 or PRDB01000001_1_910 or PRDB01000002_1_398 or PRDB01000002_1_634 or PRDB01000004_1_39 or PRDB01000006_1_156 or PRDB01000008_1_18 or PRDB01000023_1_1

68. phosphate Na+ symporter (rxn05210_c0)
   Phosphate [extracellular space] + 2 Na+ [extracellular space] <-> Phosphate [cytosol] + 2 Na+ [cytosol]
   Genes: PRDB01000001_1_176 or PRDB01000001_1_502 or PRDB01000006_1_377 or PRDB01000025_1_28

69. Transport of citrate, extracellular (rxn05211_c0), EC 2.A.1.6.-
   3 H+ [extracellular space] + Citrate [extracellular space] <-> 3 H+ [cytosol] + Citrate [cytosol]
   Genes: PRDB01000001_1_604 or PRDB01000001_1_993 or PRDB01000008_1_69 or PRDB01000009_1_117 or PRDB01000014_1_2

70. transport of citrate [extraorganism-cytosol](secondary symport) (rxn12371_c0)
   H+ [extracellular space] + Citrate [periplasm] <-> H+ [cytosol] + Citrate [cytosol]
   Genes: PRDB01000001_1_604 or PRDB01000001_1_993 or PRDB01000008_1_69 or PRDB01000009_1_117 or PRDB01000014_1_2

71. Riboflavin permease (rxn05224_c0)
   Riboflavin [extracellular space] <-> Riboflavin [cytosol]
   Genes: PRDB01000005_1_78

72. D-glucose transport via PEP:Pyr PTS (rxn05226_c0)
   Phosphoenolpyruvate [cytosol] + D-Glucose [extracellular space] -> Pyruvate [cytosol] + D-glucose-6-phosphate [cytosol]
   Genes: PRDB01000001_1_118 or PRDB01000001_1_195 or PRDB01000001_1_508 or PRDB01000002_1_354 or PRDB01000002_1_355 or PRDB01000002_1_356 or PRDB01000006_1_89 or PRDB01000008_1_73 or PRDB01000011_1_107 or PRDB01000014_1_179 or PRDB01000020_1_129 or PRDB01000021_1_83

73. PHEt6 (rxn05306_c0), EC 2.A.3.1.-
   H+ [extracellular space] + L-Phenylalanine [extracellular space] <-> H+ [cytosol] + L-Phenylalanine [cytosol]
   Genes: PRDB01000001_1_1076 or PRDB01000001_1_1297 or PRDB01000001_1_410 or PRDB01000001_1_690 or PRDB01000007_1_127 or PRDB01000007_1_88 or PRDB01000008_1_236 or PRDB01000009_1_188 or PRDB01000010_1_37 or PRDB01000013_1_33

74. SERt2 (rxn05307_c0), EC 2.A.42.-.-
   H+ [extracellular space] + L-Serine [extracellular space] <-> H+ [cytosol] + L-Serine [cytosol]
   Genes: PRDB01000001_1_1076 or PRDB01000001_1_1297 or PRDB01000001_1_189 or PRDB01000001_1_410 or PRDB01000001_1_690 or PRDB01000004_1_428 or PRDB01000006_1_381 or PRDB01000007_1_169 or PRDB01000007_1_88 or PRDB01000008_1_236 or PRDB01000010_1_37 or PRDB01000013_1_33 or PRDB01000015_1_93 or PRDB01000020_1_20 or PRDB01000025_1_34

75. L-serine via sodium symport (periplasm) (rxn09247_c0)
   Na+ [extracellular space] + L-Serine [extracellular space] <-> L-Serine [cytosol] + Na+ [cytosol]
   Genes: PRDB01000001_1_1076 or PRDB01000001_1_1297 or PRDB01000001_1_189 or PRDB01000001_1_410 or PRDB01000001_1_690 or PRDB01000004_1_428 or PRDB01000006_1_381 or PRDB01000007_1_169 or PRDB01000007_1_88 or PRDB01000008_1_236 or PRDB01000010_1_37 or PRDB01000013_1_33 or PRDB01000015_1_93 or PRDB01000020_1_20 or PRDB01000025_1_34

76. Pantothenate reversible transport via proton symport (rxn05308_c0)
   H+ [extracellular space] + PAN [extracellular space] <-> H+ [cytosol] + PAN [cytosol]
   Genes: PRDB01000004_1_306

77. Pantothenate sodium symporter (periplasm) (rxn09165_c0)
   Na+ [extracellular space] + PAN [extracellular space] <-> PAN [cytosol] + Na+ [cytosol]
   Genes: PRDB01000004_1_306

78. Inorganic phosphate transporter (rxn05312_c0), EC 2.A.20.-.-
   Phosphate [extracellular space] + 2 H+ [extracellular space] <-> Phosphate [cytosol] + 2 H+ [cytosol]
   Genes: PRDB01000001_1_176 or PRDB01000001_1_502 or PRDB01000006_1_377 or PRDB01000025_1_28

79. INSt2r (rxn05316_c0)
   H+ [extracellular space] + Inosine [extracellular space] <-> H+ [cytosol] + Inosine [cytosol]
   Genes: PRDB01000004_1_46 or PRDB01000006_1_44 or PRDB01000009_1_9

80. transport of inosine [extraorganism-cytosol](secondary symport) (rxn12445_c0)
   H+ [extracellular space] + Inosine [periplasm] <-> H+ [cytosol] + Inosine [cytosol]
   Genes: PRDB01000004_1_46 or PRDB01000006_1_44 or PRDB01000009_1_9

81. ADNt2r (rxn05318_c0)
   H+ [extracellular space] + Adenosine [extracellular space] <-> H+ [cytosol] + Adenosine [cytosol]
   Genes: PRDB01000004_1_46 or PRDB01000006_1_44 or PRDB01000009_1_9

82. transport of adenosine [extraorganism-cytosol](secondary symport) (rxn12381_c0)
   H+ [extracellular space] + Adenosine [periplasm] <-> H+ [cytosol] + Adenosine [cytosol]
   Genes: PRDB01000004_1_46 or PRDB01000006_1_44 or PRDB01000009_1_9

83. Ammonia transport via diffusion (rxn05466_c0)
   NH3 [extracellular space] <-> NH3 [cytosol]
   Genes: PRDB01000010_1_110

84. glycolate transport via proton symport, reversible (rxn05470_c0)
   H+ [extracellular space] + Glycolate [extracellular space] <-> H+ [cytosol] + Glycolate [cytosol]
   Genes: PRDB01000001_1_57

85. glycolate transport via sodium symport (periplasm) (rxn08652_c0)
   Na+ [extracellular space] + Glycolate [extracellular space] <-> Glycolate [cytosol] + Na+ [cytosol]
   Genes: PRDB01000001_1_57

86. transport of glycolate [extraorganism-cytosol](secondary symport) (rxn12367_c0)
   H+ [extracellular space] + Glycolate [periplasm] <-> H+ [cytosol] + Glycolate [cytosol]
   Genes: PRDB01000001_1_57

87. N-Acetyl-D-glucosamine transport via PEP:Pyr PTS (rxn05485_c0)
   Phosphoenolpyruvate [cytosol] + N-Acetyl-D-glucosamine [extracellular space] -> Pyruvate [cytosol] + N-Acetyl-D-glucosamine 6-phosphate [cytosol]
   Genes: PRDB01000006_1_89 or PRDB01000008_1_73 or PRDB01000011_1_107 or PRDB01000011_1_195

88. N-Acetyl-D-glucosamine 1-phosphate 1,6-phosphomutase (rxn01505_c0), EC 5.4.2.3
   N-Acetyl-D-glucosamine 6-phosphate <-> N-Acetyl-D-glucosamine1-phosphate  (cytosol)

89. acetate reversible transport via proton symport (rxn05488_c0), EC 2.A.1.13.-
   H+ [extracellular space] + Acetate [extracellular space] <-> H+ [cytosol] + Acetate [cytosol]
   Genes: PRDB01000001_1_1015 or PRDB01000001_1_149 or PRDB01000001_1_150 or PRDB01000001_1_151 or PRDB01000001_1_436 or PRDB01000001_1_577 or PRDB01000001_1_580 or PRDB01000001_1_604 or PRDB01000001_1_806 or PRDB01000001_1_959 or PRDB01000002_1_28 or PRDB01000002_1_398 or PRDB01000002_1_533 or PRDB01000002_1_634 or PRDB01000002_1_650 or PRDB01000002_1_651 or PRDB01000004_1_313 or PRDB01000008_1_18 or PRDB01000008_1_208 or PRDB01000010_1_140 or PRDB01000010_1_141 or PRDB01000011_1_157 or PRDB01000014_1_140 or PRDB01000014_1_2 or PRDB01000022_1_64 or PRDB01000023_1_1 or PRDB01000025_1_59 or PRDB01000031_1_31

90. Na+/Acetate symport (periplasm) (rxn08062_c0)
   Na+ [extracellular space] + Acetate [extracellular space] <-> Acetate [cytosol] + Na+ [cytosol]
   Genes: PRDB01000001_1_1015 or PRDB01000001_1_149 or PRDB01000001_1_150 or PRDB01000001_1_151 or PRDB01000001_1_436 or PRDB01000001_1_577 or PRDB01000001_1_580 or PRDB01000001_1_604 or PRDB01000001_1_806 or PRDB01000001_1_959 or PRDB01000002_1_28 or PRDB01000002_1_398 or PRDB01000002_1_533 or PRDB01000002_1_634 or PRDB01000002_1_650 or PRDB01000002_1_651 or PRDB01000004_1_313 or PRDB01000008_1_18 or PRDB01000008_1_208 or PRDB01000010_1_140 or PRDB01000010_1_141 or PRDB01000011_1_157 or PRDB01000014_1_140 or PRDB01000014_1_2 or PRDB01000022_1_64 or PRDB01000023_1_1 or PRDB01000025_1_59 or PRDB01000031_1_31

91. Transport of a-ketoglutarate, extracellular (rxn05493_c0), EC 2.A.1.6.-
   2 H+ [extracellular space] + 2-Oxoglutarate [extracellular space] <-> 2 H+ [cytosol] + 2-Oxoglutarate [cytosol]
   Genes: PRDB01000001_1_604 or PRDB01000001_1_983 or PRDB01000002_1_666 or PRDB01000004_1_49 or PRDB01000006_1_127 or PRDB01000008_1_69 or PRDB01000014_1_2 or PRDB01000025_1_24 or PRDB01000025_1_59 or PRDB01000027_1_7

92. D-alanine transport via proton symport (rxn05494_c0), EC 2.A.3.1.-
   H+ [extracellular space] + D-Alanine [extracellular space] <-> H+ [cytosol] + D-Alanine [cytosol]
   Genes: PRDB01000001_1_1076 or PRDB01000001_1_1297 or PRDB01000001_1_410 or PRDB01000001_1_690 or PRDB01000007_1_88 or PRDB01000008_1_236 or PRDB01000010_1_37 or PRDB01000013_1_33

93. D-Alanine-Sodium symporter (rxn13660_c0)
   Na+ [extracellular space] + D-Alanine [extracellular space] <-> D-Alanine [cytosol] + Na+ [cytosol]
   Genes: PRDB01000001_1_1076 or PRDB01000001_1_1297 or PRDB01000001_1_410 or PRDB01000001_1_690 or PRDB01000007_1_88 or PRDB01000008_1_236 or PRDB01000010_1_37 or PRDB01000013_1_33

94. cellobiose transport via PEP:Pyr PTS (rxn05518_c0)
   Phosphoenolpyruvate [cytosol] + CELB [extracellular space] -> Pyruvate [cytosol] + cellobiose 6-phoshate [cytosol]
   Genes: PRDB01000005_1_13 or PRDB01000009_1_212 or PRDB01000010_1_219 or PRDB01000021_1_83

95. cytosine transport in via proton symport (rxn05527_c0)
   H+ [extracellular space] + Cytosine [extracellular space] <-> H+ [cytosol] + Cytosine [cytosol]
   Genes: PRDB01000008_1_134 or PRDB01000011_1_224

96. transport of cytosine [extraorganism-cytosol](secondary symport) (rxn12428_c0)
   H+ [extracellular space] + Cytosine [periplasm] <-> H+ [cytosol] + Cytosine [cytosol]
   Genes: PRDB01000008_1_134 or PRDB01000011_1_224

97. D-fructose transport via PEP:Pyr PTS (rxn05560_c0)
   Phosphoenolpyruvate [cytosol] + D-Fructose [extracellular space] -> Pyruvate [cytosol] + D-fructose-1-phosphate [cytosol]
   Genes: PRDB01000001_1_508 or PRDB01000002_1_354 or PRDB01000002_1_355 or PRDB01000002_1_356 or PRDB01000009_1_178 or PRDB01000009_1_180 or PRDB01000009_1_212 or PRDB01000010_1_219 or PRDB01000011_1_195 or PRDB01000011_1_196 or PRDB01000014_1_180 or PRDB01000015_1_128

98. Proline-specific permease (rxn05564_c0)
   H+ [extracellular space] + GABA [extracellular space] <-> H+ [cytosol] + GABA [cytosol]
   Genes: PRDB01000001_1_1076 or PRDB01000001_1_1297 or PRDB01000001_1_410 or PRDB01000001_1_690 or PRDB01000004_1_453 or PRDB01000007_1_88 or PRDB01000008_1_236 or PRDB01000009_1_188 or PRDB01000010_1_37 or PRDB01000013_1_33

99. transport of 4-aminobutyrate [extraorganism-cytosol](secondary symport) (rxn12377_c0)
   H+ [extracellular space] + GABA [periplasm] <-> H+ [cytosol] + GABA [cytosol]
   Genes: PRDB01000001_1_1076 or PRDB01000001_1_1297 or PRDB01000001_1_410 or PRDB01000001_1_690 or PRDB01000004_1_453 or PRDB01000007_1_88 or PRDB01000008_1_236 or PRDB01000009_1_188 or PRDB01000010_1_37 or PRDB01000013_1_33

100. D-glucosamine transport via PEP:Pyr PTS (rxn05569_c0)
   Phosphoenolpyruvate [cytosol] + GLUM [extracellular space] -> Pyruvate [cytosol] + D-Glucosamine phosphate [cytosol]
   Genes: PRDB01000001_1_508 or PRDB01000001_1_509 or PRDB01000002_1_354 or PRDB01000002_1_355 or PRDB01000002_1_356 or PRDB01000006_1_89 or PRDB01000008_1_73 or PRDB01000009_1_212 or PRDB01000010_1_219 or PRDB01000011_1_107 or PRDB01000011_1_195

101. D-gluconate transport via proton symport, reversible (rxn05571_c0)
   H+ [extracellular space] + GLCN [extracellular space] <-> H+ [cytosol] + GLCN [cytosol]
   Genes: PRDB01000001_1_189 or PRDB01000004_1_428 or PRDB01000025_1_34

102. D-glucarate transport via proton symport, reversible (rxn05572_c0), EC 2.A.3.1.-
   H+ [extracellular space] + D-Glucarate [extracellular space] <-> H+ [cytosol] + D-Glucarate [cytosol]
   Genes: PRDB01000001_1_1031 or PRDB01000001_1_202 or PRDB01000002_1_163 or PRDB01000007_1_98 or PRDB01000020_1_27

103. glycine transport in/out via proton symport (rxn05582_c0), EC 2.A.3.1.-
   H+ [extracellular space] + Glycine [extracellular space] <-> H+ [cytosol] + Glycine [cytosol]
   Genes: PRDB01000001_1_1076 or PRDB01000001_1_1297 or PRDB01000001_1_410 or PRDB01000001_1_690 or PRDB01000001_1_768 or PRDB01000001_1_955 or PRDB01000004_1_23 or PRDB01000007_1_88 or PRDB01000008_1_179 or PRDB01000008_1_236 or PRDB01000009_1_188 or PRDB01000009_1_42 or PRDB01000010_1_37 or PRDB01000013_1_33 or PRDB01000015_1_100

104. glycine transport in via sodium symport (periplasm) (rxn08661_c0)
   Na+ [extracellular space] + Glycine [extracellular space] <-> Glycine [cytosol] + Na+ [cytosol]
   Genes: PRDB01000001_1_1076 or PRDB01000001_1_1297 or PRDB01000001_1_410 or PRDB01000001_1_690 or PRDB01000001_1_768 or PRDB01000001_1_955 or PRDB01000004_1_23 or PRDB01000007_1_88 or PRDB01000008_1_179 or PRDB01000008_1_236 or PRDB01000009_1_188 or PRDB01000009_1_42 or PRDB01000010_1_37 or PRDB01000013_1_33 or PRDB01000015_1_100

105. Myo-inositol transporter 1 (rxn05593_c0)
   H+ [extracellular space] + L-Inositol [extracellular space] <-> H+ [cytosol] + L-Inositol [cytosol]
   Genes: PRDB01000001_1_768 or PRDB01000002_1_541 or PRDB01000014_1_41

106. Na+/myo-inositol symporter (periplasm) (rxn08752_c0)
   Na+ [extracellular space] + L-Inositol [extracellular space] <-> L-Inositol [cytosol] + Na+ [cytosol]
   Genes: PRDB01000001_1_768 or PRDB01000002_1_541 or PRDB01000014_1_41

107. potassium irreversible transport via proton symporter (rxn05595_c0), EC 2.A.37.-.-
   H+ [cytosol] + K+ [extracellular space] <-> H+ [extracellular space] + K+ [cytosol]
   Genes: PRDB01000001_1_1003 or PRDB01000001_1_1004 or PRDB01000001_1_256 or PRDB01000001_1_458 or PRDB01000001_1_806 or PRDB01000001_1_971 or PRDB01000002_1_250 or PRDB01000002_1_321 or PRDB01000002_1_326 or PRDB01000002_1_533 or PRDB01000004_1_327 or PRDB01000004_1_374 or PRDB01000006_1_173 or PRDB01000008_1_179 or PRDB01000013_1_3 or PRDB01000032_1_148

108. maltose transport via PEP:Pyr PTS (rxn05607_c0)
   Phosphoenolpyruvate [cytosol] + Maltose [extracellular space] -> Pyruvate [cytosol] + maltose-6-phosphate [cytosol]
   Genes: PRDB01000006_1_89 or PRDB01000008_1_73 or PRDB01000011_1_107

109. D-mannose transport via PEP:Pyr PTS (rxn05610_c0)
   Phosphoenolpyruvate [cytosol] + D-Mannose [extracellular space] -> Pyruvate [cytosol] + D-mannose-6-phosphate [cytosol]
   Genes: PRDB01000001_1_508 or PRDB01000002_1_354 or PRDB01000002_1_355 or PRDB01000002_1_356 or PRDB01000009_1_212 or PRDB01000010_1_219